AGORA2 Roseburia nov ERR171282: Tryptophan metabolism
Organism: Roseburia nov ERR171282
9 reactions and 8 genes.

1. Acetyl Coenzyme A C-Acetyltransferase (ACACT1r), EC 2.3.1.9
   2 Acetyl-CoA <=> Acetoacetyl-CoA + CoA  (cytosol)
   Genes: ERR171282.contigs.RAST.CDS.1689 or ERR171282.contigs.RAST.CDS.1689

2. anthranilate synthase (ANS), EC 4.1.3.27
   chorismate + L-glutamine => anthranilate + L-glutamate + H+ + Pyruvate  (cytosol)
   Genes: ERR171282.contigs.RAST.CDS.2830 and ERR171282.contigs.RAST.CDS.2829

3. anthranilate phosphoribosyltransferase (ANPRT), EC 2.4.2.18
   anthranilate + 5-Phospho-alpha-D-ribose 1-diphosphate => Diphosphate + N-(5-Phospho-D-ribosyl)anthranilate  (cytosol)
   Genes: ERR171282.contigs.RAST.CDS.2835

4. phosphoribosylanthranilate isomerase (PRAI), EC 5.3.1.24
   N-(5-Phospho-D-ribosyl)anthranilate <=> 1-(2-Carboxyphenylamino)-1-deoxy-D-ribulose 5-phosphate  (cytosol)
   Genes: ERR171282.contigs.RAST.CDS.2832

5. indole-3-glycerol-phosphate synthase (IGPS), EC 4.1.1.48
   1-(2-Carboxyphenylamino)-1-deoxy-D-ribulose 5-phosphate + H+ => C-(3-Indolyl)-glycerol 3-phosphate + CO2 + H2O  (cytosol)
   Genes: ERR171282.contigs.RAST.CDS.2831

6. tryptophan synthase (indoleglycerol phosphate) (TRPS1), EC 4.2.1.20
   C-(3-Indolyl)-glycerol 3-phosphate + L-serine => Glyceraldehyde 3-phosphate + H2O + L-tryptophan  (cytosol)
   Genes: ERR171282.contigs.RAST.CDS.2833 and ERR171282.contigs.RAST.CDS.2834

7. (1S,2R)-1-C-(indol-3-yl)glycerol 3-phosphate (TRPS3r), EC 4.2.1.20
   C-(3-Indolyl)-glycerol 3-phosphate <=> Glyceraldehyde 3-phosphate + Indole  (cytosol)
   Genes: ERR171282.contigs.RAST.CDS.2834 and ERR171282.contigs.RAST.CDS.2833

8. tryptophan synthase (indole) (TRPS2), EC 4.2.1.122, 4.2.1.20
   Indole + L-serine => H2O + L-tryptophan  (cytosol)
   Genes: ERR171282.contigs.RAST.CDS.2833 and ERR171282.contigs.RAST.CDS.2834

9. anthranilate synthase 2 (ANS2), EC 4.1.3.27
   chorismate + Ammonium => anthranilate + H2O + H+ + Pyruvate  (cytosol)
   Genes: ERR171282.contigs.RAST.CDS.2830 and ERR171282.contigs.RAST.CDS.2829

Genes: ERR171282.contigs.RAST.CDS.1689, ERR171282.contigs.RAST.CDS.2835, ERR171282.contigs.RAST.CDS.2830, ERR171282.contigs.RAST.CDS.2829, ERR171282.contigs.RAST.CDS.2831, ERR171282.contigs.RAST.CDS.2832, ERR171282.contigs.RAST.CDS.2833, ERR171282.contigs.RAST.CDS.2834